Pyruvate metabolism in an organism or community that the file does not name
Subsystem of SRR9205872.asm1 (Gibbons-Lab/2021_microbiome_course_data), a genome-scale metabolic model of an organism or community that the file does not name. It holds 16 reactions and 21 genes.
The model file names no subsystems; reactions are grouped by the subsystem or pathway that their identifiers have in BiGG, VMH, KEGG or MetaCyc, so a group may be only a fragment of its pathway.

reaction | equation | compartment | EC | gene rule | PMID
AADb | Acetate + ATP <=> Acetyl-adenylate + Diphosphate | cytosol | - | k141_2216_29 | -
AADa | Acetyl-adenylate + Coenzyme A <=> Acetyl-CoA + AMP | cytosol | - | k141_2216_29 | -
Acetaldehyde dehydrogenase (acetylating) | Acetaldehyde + Coenzyme A + Nicotinamide adenine dinucleotide <=> Acetyl-CoA + H+ + Nicotinamide adenine dinucleotide - reduced | cytosol | 1.2.1.10 | k141_1917_4 or k141_2216_46 or (k141_1917_4 and k141_2151_28) | -
Phosphotransacetylase | Acetyl-CoA + Phosphate <=> Acetyl phosphate + Coenzyme A | cytosol | 2.3.1.8 | k141_1517_12 or k141_922_21 | -
Acetate kinase | Acetate + ATP <=> Acetyl phosphate + ADP | cytosol | 2.7.2.1, 2.7.2.15 | k141_922_22 or k141_952_21 | -
Succinyl-CoA:acetate CoA transferase | Acetate + Succinyl-CoA <=> Acetyl-CoA + Succinate | cytosol | 2.8.3.18 | k141_1041_11 | -
Acetyl-CoA synthetase | Acetate + ATP + Coenzyme A => Acetyl-CoA + AMP + Diphosphate | cytosol | 6.2.1.1 | k141_2216_29 | -
Aldose reductase (acetol) | Acetol cytosol + H+ + Nicotinamide adenine dinucleotide phosphate - reduced => (S)-Propane-1,2-diol + Nicotinamide adenine dinucleotide phosphate | cytosol | - | k141_1425_15 | -
D-lactate dehydrogenase | D-Lactate + Nicotinamide adenine dinucleotide <=> H+ + Nicotinamide adenine dinucleotide - reduced + Pyruvate | cytosol | 1.1.1.28 | k141_636_103 | -
Pyruvate formate lyase | Coenzyme A + Pyruvate => Acetyl-CoA + Formate | cytosol | 2.3.1.54 | k141_1904_97 or k141_1904_98 or (k141_1904_97 and k141_1904_98) | -
Pyruvate flavodoxin oxidoreductase | Coenzyme A + Flavodoxin (oxidized) - obsolete + H+ + Pyruvate => Acetyl-CoA + CO2 + Flavodoxin (reduced) - obsolete | cytosol | 1.2.7.-, 1.2.7.1 | k141_982_49 | -
Sodium transport out via ABC system | ATP [cytosol] + H2O [cytosol] + Sodium [cytosol] => ADP [cytosol] + H+ [cytosol] + Sodium [extracellular space] + Phosphate [cytosol] | several | 3.6.3.15, 3.6.3.7 | k141_982_126 or (k141_1154_27 and k141_1154_28) | -
Oxaloacetate decarboxylase | H+ + Oxaloacetate => CO2 + Pyruvate | cytosol | 1.1.1.38, 1.1.1.40, 4.1.1.3 | k141_1517_12 or (k141_202_10 and k141_202_9) or (k141_202_9 and k141_982_25) | -
Oxaloacetate decarboxylase sodium pump | H+ [cytosol] + 2 Sodium [cytosol] + Oxaloacetate [cytosol] => CO2 [cytosol] + 2 Sodium [periplasm] + Pyruvate [cytosol] | several | - | k141_202_10 and k141_202_9 | -
Alcohol dehydrogenase  reverse rxn  acetaldehyde   ethanol | Acetaldehyde + H+ + Nicotinamide adenine dinucleotide - reduced <=> Ethanol + Nicotinamide adenine dinucleotide | cytosol | 1.1.1.1, 1.1.1.71 | k141_2216_46 | -
Alcohol dehydrogenase (ethanol) | Ethanol + Nicotinamide adenine dinucleotide <=> Acetaldehyde + H+ + Nicotinamide adenine dinucleotide - reduced | cytosol | 1.1.1.1, 1.1.1.71 | k141_1917_4 or k141_2216_46 or k141_343_61 | -